One subsystem of Generated by homology with MetaCyc database (JunGeng/Microbiota-D3), a genome-scale metabolic model of Eubacterium ventriosum ATCC 27560: 4 reactions and 5 genes.

1. 2-iminobutanoate deaminase, EC 3.5.99.10
   2-iminobutanoate + H+ + H2O → 2-oxobutanoate + ammonium  (system)
   Genes: NQ558_RS08795

2. (S)-2-aceto-2-hydroxybutanoate synthase;acetohydroxybutanoate synthase;pyruvate:2-oxobutanoate acetaldehydetransferase (decarboxylating), EC 2.2.1.6
   2-oxobutanoate + H+ + pyruvate → (S)-2-aceto-2-hydroxybutanoate + CO2  (system)
   Genes: ilvN or WP_040446031.1

3. (R)-2,3-dihydroxy-3-methylpentanoate isomeroreductase;(R)-2,3-dihydroxy-3-methylpentanoate:NADP+ oxidoreductase (isomerizing), EC 1.1.1.86
   (S)-2-aceto-2-hydroxybutanoate + NADPH + H+ → (R)-2,3-dihydroxy-3-methylpentanoate + NADP+  (system)
   Genes: ilvC

4. 2,3-dihydroxy-3-methylvalerate hydro-lyase;(R)-2,3-dihydroxy-3-methylpentanoate dehydratase;dihydroxy-acid dehydratase, EC 4.2.1.9
   (R)-2,3-dihydroxy-3-methylpentanoate → (S)-3-methyl-2-oxopentanoate + H2O  (system)
   Genes: ilvD

Genes: NQ558_RS08795, ilvD, ilvN, WP_040446031.1, ilvC

Subsystem: L-isoleucine biosynthesis I (from threonine)